Central Metabolism in an organism or community that the file does not name
Subsystem of NT5007 (franciscozorrilla/melanie_screen_GEMs), a genome-scale metabolic model of an organism or community that the file does not name. It holds 3 reactions.
The model file names no subsystems; reactions are grouped by the subsystem or pathway that their identifiers have in BiGG, VMH, KEGG or MetaCyc, so a group may be only a fragment of its pathway.

reaction | equation | compartment | EC | gene rule | PMID
GHBDHy: Gamma-hydroxybutyrate dehydrogenase (NADPH) | H+ + NADPH + Succinic semialdehyde <=> Gamma-hydroxybutyrate + NADP+ | cytosol | 1.1.1.-, 1.1.1. | - | -
OOR2r: 2-ketoglutarate ferredoxin oxidoreductase | 2-Oxoglutarate + CoA + Ferredoxin (oxidized form 4:2) => CO2 + H+ + Succinyl-CoA + Ferredoxin (reduced form 4:2) | cytosol | - | - | -
POR: Pyruvate synthase | CoA + Pyruvate + Ferredoxin (oxidized form 4:2) => Acetyl-CoA + CO2 + H+ + Ferredoxin (reduced form 4:2) | cytosol | - | - | -